One subsystem of . (ModelSEED/MicrobiomeNotebooks), a genome-scale metabolic model of Bacteroides stercoris ATCC 43183: 13 reactions and 9 genes.
The model file names no subsystems; reactions are grouped by the subsystem or pathway that their identifiers have in BiGG, VMH, KEGG or MetaCyc, so a group may be only a fragment of its pathway.

reaction | equation | compartment | EC | gene rule | PMID
ATP:pantothenate 4'-phosphotransferase | ATP + PAN -> ADP + H+ + 4-phosphopantothenate | cytosol | 2.7.1.33 | PGJOII_07270 or PGJOII_07195 | -
(R)-4'-Phosphopantothenate:L-cysteine ligase | CTP + L-Cysteine + 4-phosphopantothenate -> PPi + CMP + 2 H+ + (R)-4'-Phosphopantothenoyl-L-cysteine | cytosol | 6.3.2.5 | PGJOII_09980 | -
N-[(R)-4'-Phosphopantothenoyl]-L-cysteine carboxy-lyase | H+ + (R)-4'-Phosphopantothenoyl-L-cysteine -> CO2 + Phosphopantetheine | cytosol | 4.1.1.36 | PGJOII_09980 | -
ATP:pantetheine-4'-phosphate adenylyltransferase | ATP + Phosphopantetheine -> PPi + Dephospho-CoA | cytosol | 2.7.7.3 | PGJOII_03100 | -
ATP:dephospho-CoA 3'-phosphotransferase | ATP + Dephospho-CoA -> ADP + CoA + H+ | cytosol | 2.7.1.24 | PGJOII_14620 | -
(R)-4'-Phosphopantothenate:L-cysteine ligase | ATP + L-Cysteine + 4-phosphopantothenate -> PPi + AMP + 2 H+ + (R)-4'-Phosphopantothenoyl-L-cysteine | cytosol | 6.3.2.5, 6.3.2.51 | PGJOII_09980 | -
ATP:pantothenate 4'-phosphotransferase | ATP + N-Pantothenoylcysteine -> ADP + H+ + (R)-4'-Phosphopantothenoyl-L-cysteine | cytosol | 2.7.1.33 | PGJOII_07270 | -
(R)-Pantoate:NADP+ 2-oxidoreductase | NADP + Pantoate <-> NADPH + H+ + 2-Dehydropantoate | cytosol | 1.1.1.169 | PGJOII_17120 or PGJOII_03635 | -
5,10-Methylenetetrahydrofolate:3-methyl-2-oxobutanoate hydroxymethyltransferase | H2O + 3-Methyl-2-oxobutanoate + 5-10-Methylenetetrahydrofolate <-> Tetrahydrofolate + 2-Dehydropantoate | cytosol | 2.1.2.11 | PGJOII_11390 | -
ATP:pantothenate 4'-phosphotransferase | ATP + Pantetheine -> ADP + H+ + Phosphopantetheine | cytosol | 2.7.1.33, 2.7.1.34 | PGJOII_07270 or PGJOII_07195 | -
2,3-Dihydroxy-3-methylbutanoate:NADP+ oxidoreductase (isomerizing) | NADPH + H+ + ALCTT <-> NADP + 2,3-Dihydroxy-isovalerate | cytosol | 1.1.1.86 | PGJOII_17120 | -
2,3-Dihydroxy-3-methylbutanoate hydro-lyase | 2,3-Dihydroxy-isovalerate -> H2O + 3-Methyl-2-oxobutanoate | cytosol | 4.2.1.9 | PGJOII_17140 | -
CoA:apo-[acyl-carrier-protein] pantetheinephosphotransferase | CoA + apo-ACP -> Adenosine 3-5-bisphosphate + ACP | cytosol | 2.7.8.-, 2.7.8.7 | - | -

Genes: PGJOII_09980, PGJOII_17140, PGJOII_14620, PGJOII_03100, PGJOII_07270, PGJOII_07195, PGJOII_17120, PGJOII_03635, PGJOII_11390

Subsystem: Pantothenate and CoA biosynthesis